# C5-Branched dibasic acid metabolism - Pseudomonas aeruginosa MTB-1
KEGG pathway paem00660
Organism: Pseudomonas aeruginosa MTB-1 (Prokaryotes > Bacteria > other Gammaproteobacteria > Pseudomonas)
Projected from a reference pathway through KEGG orthologs, so not all of it need apply to this organism.
Class: Metabolism > Carbohydrate metabolism

## Isoleucine biosynthesis, pyruvate => 2-oxobutanoate (module M00535, partly present)
Step 1: Pyruvate => (R)-2-Methylmalate. Reaction R07399. No gene is listed for this step.
Step 2: (R)-2-Methylmalate <=> 2-Methylmaleate. (R)-2-Methylmalate <=> 2-Methylmaleate + H2O (R03896, EC 4.2.1.35). Catalysed by 3-isopropylmalate/(R)-2-methylmalate dehydratase large subunit: U769_09295; 3-isopropylmalate/(R)-2-methylmalate dehydratase small subunit: U769_09300.
Step 3: 2-Methylmaleate <=> D-erythro-3-Methylmalate. 2-Methylmaleate + H2O <=> D-erythro-3-Methylmalate (R03898, EC 4.2.1.35). Catalysed by 3-isopropylmalate/(R)-2-methylmalate dehydratase large subunit: U769_09295; 3-isopropylmalate/(R)-2-methylmalate dehydratase small subunit: U769_09300.
Step 4: D-erythro-3-Methylmalate <=> 2-Oxobutanoate. 2-Oxobutanoate + CO2 + NADH + H+ <=> D-erythro-3-Methylmalate + NAD+ (R00994, EC 1.1.1.85). Catalysed by 3-isopropylmalate dehydrogenase: U769_09310.

## Further reactions
  Pyruvate => (S)-2-Acetolactate. (S)-2-Acetolactate + CO2 <=> 2 Pyruvate (R00226, EC 2.2.1.6). Catalysed by acetolactate synthase I/II/III large subunit: U769_03925, U769_15100, U769_18675, U769_25800; acetolactate synthase I/III small subunit: U769_25795.
  Itaconate <=> Itaconyl-CoA. ATP + Itaconate + CoA <=> ADP + Orthophosphate + Itaconyl-CoA (R02404, EC 6.2.1.5). Catalysed by succinyl-CoA synthetase alpha subunit: U769_17795; succinyl-CoA synthetase beta subunit: sucC (U769_17800).
  Itaconyl-CoA <=> Itaconate. Succinyl-CoA + Itaconate <=> Succinate + Itaconyl-CoA (R02407, EC 2.8.3.-). Catalysed by itaconate CoA-transferase: U769_21400.
  (3S)-Citramalyl-CoA <=> Pyruvate. (3S)-Citramalyl-CoA <=> Acetyl-CoA + Pyruvate (R00237, EC 4.1.3.25). Catalysed by (S)-citramalyl-CoA lyase: U769_21395.
  (3S)-Citramalyl-CoA <=> Itaconyl-CoA. (3S)-Citramalyl-CoA <=> Itaconyl-CoA + H2O (R02491, EC 4.2.1.56). Catalysed by itaconyl-CoA hydratase / mesaconyl-C4 CoA hydratase: U769_21420.
  (S)-2-Methylmalate <=> (3S)-Citramalyl-CoA. Succinyl-CoA + (S)-2-Methylmalate <=> Succinate + (3S)-Citramalyl-CoA (R03154, EC 2.8.3.22). Catalysed by itaconate CoA-transferase: U769_21400.
